ModelinRefCondition_acmana (SystemsBioinformatics/cbmpy): Inorganic Ion Transport and Metabolism
Organism: an organism or community that the file does not name
11 reactions.
The model file names no subsystems; reactions are grouped by the subsystem or pathway that their identifiers have in BiGG, VMH, KEGG or MetaCyc, so a group may be only a fragment of its pathway.

reaction | equation | compartment | EC | gene rule | PMID
FE2abcpp: iron (II) transport via ABC system (periplasm) | ATP [cytosol] + H2O [cytosol] + Fe2+ [periplasm] -> ADP [cytosol] + H+ [cytosol] + Phosphate [cytosol] + Fe2+ [cytosol] | several | - | - | -
COBALT2abcpp: Cobalt (Co+2) ABC transporter (periplasm) | ATP [cytosol] + H2O [cytosol] + Co2+ [cytosol] -> ADP [cytosol] + H+ [cytosol] + Phosphate [cytosol] + Co2+ [periplasm] | several | - | - | -
SULabcpp: sulfate transport via ABC system (periplasm) | ATP [cytosol] + H2O [cytosol] + Sulfate [periplasm] -> ADP [cytosol] + H+ [cytosol] + Phosphate [cytosol] + Sulfate [cytosol] | several | 3.6.3.25 | - | -
NAt3pp: sodium transport out via proton antiport (cytoplasm to periplasm) | H+ [periplasm] + Sodium [cytosol] <-> H+ [cytosol] + Sodium [periplasm] | several | - | - | -
PIuabcpp: phosphate transport via ABC system (uptake, periplasm) | ATP [cytosol] + H2O [cytosol] + Phosphate [periplasm] -> ADP [cytosol] + H+ [cytosol] + 2 Phosphate [cytosol] | several | 3.6.3.27 | - | -
NH4tpp: ammonia ireversible transport (periplasm) | H+ [periplasm] + Ammonium [periplasm] -> H+ [cytosol] + Ammonium [cytosol] | several | - | - | -
CA2t3pp: calcium (Ca+2) transport out via proton antiport (periplasm) | H+ [periplasm] + Calcium [cytosol] -> H+ [cytosol] + Calcium [periplasm] | several | - | - | -
MG2tpp: magnesium (+2) transport in via P-type Atpase | ATP [cytosol] + H2O [cytosol] + magnesium [periplasm] -> ADP [cytosol] + H+ [cytosol] + Phosphate [cytosol] + magnesium [cytosol] | several | - | - | -
MOBDabcpp: molybdate transport via ABC system (periplasm) | ATP [cytosol] + H2O [cytosol] + Molybdate [periplasm] -> ADP [cytosol] + H+ [cytosol] + Phosphate [cytosol] + Molybdate [cytosol] | several | 3.6.3.29 | - | -
ZN2abcpp: Zinc (Zn+2) ABC transporter (periplasm) | ATP [cytosol] + H2O [cytosol] + Zinc [cytosol] -> ADP [cytosol] + H+ [cytosol] + Phosphate [cytosol] + Zinc [periplasm] | several | 3.6.3.5 | - | -
ZNabcpp: zinc (Zn+2) transport via ABC system (periplasm) | ATP [cytosol] + H2O [cytosol] + Zinc [periplasm] -> ADP [cytosol] + H+ [cytosol] + Phosphate [cytosol] + Zinc [cytosol] | several | 3.6.3.5 | - | -